Metabolism of xenobiotics by cytochrome P450 in Gardnerella vaginalis ATCC 14018 = JCM 11026
Subsystem of 585528.11 (emmamglass/Gardnerella_Pangenome), a genome-scale metabolic model of Gardnerella vaginalis ATCC 14018 = JCM 11026. It holds 20 reactions and 2 genes.
The model file names no subsystems; reactions are grouped by the subsystem or pathway that their identifiers have in BiGG, VMH, KEGG or MetaCyc, so a group may be only a fragment of its pathway.
The model names genes by KEGG entries, such as abs:AZOBR_p1130155. These are probably homologs, not this organism's own genes.

1. glutathione-S-transferase, EC 2.5.1.18
   2,3-Epoxyaflatoxin B1 + GSH <=> Aflatoxin B1exo-8,9-epoxide-GSH  (cytosol)
   Genes: abs:AZOBR_p1130155

2. 1,1-Dichloroethylene-Epoxide:Glutathione S-(Chloroepoxyethyl)Transferase [2-(S-Glutathionyl)Acetyl-Chloride-Forming], EC 2.5.1.18
   2,2-Dichlorooxirane + GSH <=> 2-(S-Glutathionyl)acetyl chloride + Cl- + H+  (cytosol)
   Genes: abs:AZOBR_p1130155

3. Trichloroethene:Glutathione S-(1,2-Dichlorovinyl)Transferase, EC 2.5.1.18
   TCE + GSH <=> DCVG + H+ + Cl-  (cytosol)
   Genes: abs:AZOBR_p1130155

4. 2-(S-Glutathionyl)Acetyl-Chloride:Glutathione 2-(S-Glutathionyl)Acetyltransferase, EC 2.5.1.18
   GSH + 2-(S-Glutathionyl)acetyl chloride <=> 2-(S-Glutathionyl)acetyl glutathione + H+ + Cl-  (cytosol)
   Genes: abs:AZOBR_p1130155

5. Chloroacetyl-Chloride:Glutathione S-Chloroacetyltransferase, EC 2.5.1.18
   Chloroacetyl chloride + GSH <=> S-(2-Chloroacetyl)glutathione + H+ + Cl-  (cytosol)
   Genes: abs:AZOBR_p1130155

6. 1-Nitro-5-Hydroxy-6-Glutathionyl-5,6-Dihydronaphthalene Glutathione-Lyase (Epoxide-Forming), EC 2.5.1.18
   1-Nitronaphthalene-5,6-oxide + GSH <=> 1-Nitro-5-hydroxy-6-glutathionyl-5,6-dihydronaphthalene  (cytosol)
   Genes: abs:AZOBR_p1130155

7. 1-Nitro-7-Hydroxy-8-Glutathionyl-7,8-Dihydronaphthalene Glutathione-Lyase (Epoxide-Forming), EC 2.5.1.18
   1-Nitronaphthalene-7,8-oxide + GSH <=> 1-Nitro-7-hydroxy-8-glutathionyl-7,8-dihydronaphthalene  (cytosol)
   Genes: abs:AZOBR_p1130155

8. 2,3-Dihydro-2-S-Glutathionyl-3-Hydroxy Bromobenzene Glutathione-Lyase (Epoxide-Forming), EC 2.5.1.18
   Bromobenzene-2,3-oxide + GSH <=> 2,3-Dihydro-2-S-glutathionyl-3-hydroxy bromobenzene  (cytosol)
   Genes: abs:AZOBR_p1130155

9. 7,8-dihydro-7-hydroxy-8-S-glutathionyl-benzo[a]pyrene hydrolase, EC 2.5.1.18
   Benzo[a]pyrene-cis-7,8-dihydrodiol + GSH <=> 7,8-Dihydro-7-hydroxy-8-S-glutathionyl-benzo[a]pyrene + H2O  (cytosol)
   Genes: abs:AZOBR_p1130155

10. (1S)-Hydroxy-(2S)-Glutathionyl-1,2-Dihydronaphthalene Glutathione-Lyase (Epoxide-Forming), EC 2.5.1.18
   (1S,2R)-Naphthalene epoxide + GSH <=> (1S)-Hydroxy-(2S)-glutathionyl-1,2-dihydronaphthalene  (cytosol)
   Genes: abs:AZOBR_p1130155

11. S-(2,2-Dichloro-1-Hydroxy)Ethyl-Glutathione 2,2-Dichloroacetaldehyde-Lyase (Glutathione-Forming), EC 2.5.1.18
   2,2-Dichloroacetaldehyde + GSH <=> S-(2,2-Dichloro-1-hydroxy)ethyl glutathione  (cytosol)
   Genes: abs:AZOBR_p1130155

12. 4,5-Dihydro-4-Hydroxy-5-S-Glutathionyl-Benzo[A]Pyrene Glutathione-Lyase (Epoxide-Forming), EC 2.5.1.18
   Benzo[a]pyrene-4,5-oxide + GSH <=> 4,5-Dihydro-4-hydroxy-5-S-glutathionyl-benzo[a]pyrene  (cytosol)
   Genes: abs:AZOBR_p1130155

13. 2-Bromoacetaldehyde:Glutathione S-(Formylmethyl)Transferase, EC 2.5.1.18
   2-Bromoacetaldehyde + GSH <=> HBr + S-(Formylmethyl)glutathione + H+  (cytosol)
   Genes: abs:AZOBR_p1130155

14. 1,2-Dibromoethane:Glutathione Ethylenetransferase, EC 2.5.1.18
   1,2-Dibromoethane + GSH <=> Glutathione episulfonium ion + H+ + 2 HBr  (cytosol)
   Genes: abs:AZOBR_p1130155

15. (1R)-Glutathionyl-(2R)-Hydroxy-1,2-Dihydronaphthalene Glutathione-Lyase (Epoxide-Forming), EC 2.5.1.18
   GSH + (1S,2R)-Naphthalene epoxide <=> (1R)-Glutathionyl-(2R)-hydroxy-1,2-dihydronaphthalene  (cytosol)
   Genes: abs:AZOBR_p1130155

16. 3,4-Dihydro-3-Hydroxy-4-S-Glutathionyl Bromobenzene Glutathione-Lyase (Epoxide-Forming), EC 2.5.1.18
   Bromobenzene-3,4-oxide + GSH <=> 3,4-Dihydro-3-hydroxy-4-S-glutathionyl bromobenzene  (cytosol)
   Genes: abs:AZOBR_p1130155

17. 1-Nitro-5-Glutathionyl-6-Hydroxy-5,6-Dihydronaphthalene Glutathione-Lyase (Epoxide-Forming), EC 2.5.1.18
   GSH + 1-Nitronaphthalene-5,6-oxide <=> 1-Nitro-5-glutathionyl-6-hydroxy-5,6-dihydronaphthalene  (cytosol)
   Genes: abs:AZOBR_p1130155

18. (1R)-Hydroxy-(2R)-Glutathionyl-1,2-Dihydronaphthalene Glutathione-Lyase (Epoxide-Forming), EC 2.5.1.18
   (1R,2S)-Naphthalene epoxide + GSH <=> (1R)-Hydroxy-(2R)-glutathionyl-1,2-dihydronaphthalene  (cytosol)
   Genes: abs:AZOBR_p1130155

19. 1-Nitro-7-Glutathionyl-8-Hydroxy-7,8-Dihydronaphthalene Glutathione-Lyase (Epoxide-Forming), EC 2.5.1.18
   GSH + 1-Nitronaphthalene-7,8-oxide <=> 1-Nitro-7-glutathionyl-8-hydroxy-7,8-dihydronaphthalene  (cytosol)
   Genes: abs:AZOBR_p1130155

20. Trichloroethanol:NAD+ oxidoreductase, EC 1.1.1.1
   Chloral hydrate + NADH + H+ <=> Trichloroethanol + H2O + NAD  (cytosol)
   Genes: gvg:HMPREF0421_20841